One subsystem of AGORA 1.03 Escherichia albertii KF1, a genome-scale metabolic model of Escherichia albertii KF1: 4 reactions and 4 genes.

reaction | equation | compartment | EC | gene rule | PMID
Adenine Phosphoribosyltransferase | Adenine + 5-Phospho-alpha-D-ribose 1-diphosphate => AMP + Diphosphate | cytosol | 2.4.2.7, 2.4.2.8 | g.214925.CDS.996 | -
Guanine Phosphoribosyltransferase | Guanine + 5-Phospho-alpha-D-ribose 1-diphosphate => GMP + Diphosphate | cytosol | 2.4.2.22, 2.4.2.7, 2.4.2.8 | g.214925.CDS.1224 or g.214925.CDS.1388 | -
Hypoxanthine Phosphoribosyltransferase (Hypoxanthine) | Hypoxanthine + 5-Phospho-alpha-D-ribose 1-diphosphate => IMP + Diphosphate | cytosol | 2.4.2.8 | g.214925.CDS.1224 | -
uracil phosphoribosyltransferase | 5-Phospho-alpha-D-ribose 1-diphosphate + uracil => Diphosphate + UMP | cytosol | 2.4.2.9 | g.214925.CDS.3571 and unknown gene | -

Subsystem: Nucleotide salvage pathway